AGORA2 Streptococcus lutetiensis 033: Lysine metabolism
Organism: Streptococcus lutetiensis 033
8 reactions and 6 genes.

reaction | equation | compartment | EC | gene rule | PMID
ACCOALYS2: Lysine biosynthesis AAA pathway 2/AcetylCoA to Lysine | N2-Acetyl-L-aminoadipyl-delta-phosphate + NADPH → N2-Acetyl-L-aminoadipate semialdehyde + NADP+ + phosphate | cytosol | - | g.206799.CDS.1463 | -
DAPDAi: N-acetyl-L,L-diaminopimelate deacetylase irreversible | H2O + N6-Acetyl-LL-2,6-diaminoheptanedioate → LL-2,6-Diaminoheptanedioate + Acetate | cytosol | - | g.206799.CDS.1518 | -
DAPDC: diaminopimelate decarboxylase | meso-2,6-Diaminoheptanedioate + H+ → CO2 + L-lysine | cytosol | 4.1.1.20 | g.206799.CDS.1151 | -
DHDPS: dihydrodipicolinate synthase | L-Aspartate 4-semialdehyde + Pyruvate → 2,3-Dihydrodipicolinate + 2 H2O + H+ | cytosol | 4.3.3.7 | g.206799.CDS.1295 | -
DHDPRy: dihydrodipicolinate reductase (NADPH) | 2,3-Dihydrodipicolinate + H+ + NADPH → NADP+ + 2,3,4,5-Tetrahydrodipicolinate | cytosol | 1.3.1.26 | g.206799.CDS.1043 | -
26DAPLLATi: L,L-diaminopimelate aminotransferase (irreversible) | L-glutamate + H2O + H+ + 2,3,4,5-Tetrahydrodipicolinate → LL-2,6-Diaminoheptanedioate + 2-Oxoglutarate | cytosol | - | - | -
ACEDIPIT: Acetyl-L,L-diaminopimelate aminotransferase | 2-Oxoglutarate + N6-Acetyl-LL-2,6-diaminoheptanedioate ⇌ N Acetyl L 2 amino 6 oxopimelate + L-glutamate | cytosol | 2.6.1.- | g.206799.CDS.315 | -
L2A6ODs: L-2-Amino-6-oxopimelate conversion to 2,3,4,5-Tetrahydrodipicolinate (spontaneous) | L-2-Amino-6-oxopimelate → H2O + H+ + 2,3,4,5-Tetrahydrodipicolinate | cytosol | - | - | -

Genes: g.206799.CDS.1463, g.206799.CDS.315, g.206799.CDS.1518, g.206799.CDS.1151, g.206799.CDS.1043, g.206799.CDS.1295